Reactions with no subsystem in an organism or community that the file does not name
Subsystem of BC07LN_62 (blhansen/GEM_method_review), a genome-scale metabolic model of an organism or community that the file does not name. It holds 43 reactions and 66 genes.

1. acetyl-CoA C-acetyltransferase, mitochondrial (ACACT1rm)
   2 acetyl-CoA(4-) → acetoacetyl-CoA(4-) + coenzyme A(4-)  (mitochondrion)
   Genes: (HGNC:4801 and HGNC:4803) or HGNC:93

2. Hydroxymethylglutaryl CoA synthase (ir) (HMGCOASim)
   acetoacetyl-CoA(4-) + acetyl-CoA(4-) + H2O → coenzyme A(4-) + H+ + (3S)-3-hydroxy-3-methylglutaryl-CoA  (mitochondrion)
   Genes: HGNC:5008

3. carnitine O-hexanoyl transferase (C60CPT2)
   O-hexanoylcarnitine + coenzyme A(4-) → (R)-carnitine + hexanoyl-CoA(4-)  (mitochondrion)
   Genes: HGNC:2330

4. nicotinamide-nucleotide adenylyltransferase (NMNATr)
   ATP(4-) + H+ + NMN(-) ⇌ NAD(1-) + diphosphate(3-)  (cytoplasm)
   Genes: HGNC:16789 or HGNC:20989

5. alcohol dehydrogenase (L-1,2-propanediol) (ALCD21_L)
   (S)-propane-1,2-diol + NAD(1-) → H+ + (S)-lactaldehyde + NADH(2-)  (cytoplasm)
   Genes: HGNC:16354 or (HGNC:249 and HGNC:250) or (HGNC:249 and HGNC:251) or HGNC:249 or (HGNC:250 and HGNC:251) or HGNC:250 or HGNC:251 or HGNC:252 or HGNC:253 or HGNC:255 or HGNC:256 or HGNC:28697

6. Thioredoxin (ubiquinone 10) reductase (NADH) (TRDR3)
   H+ + NADH(2-) + coenzyme Q10 → NAD(1-) + ubiquinol-10  (cytoplasm)
   Genes: HGNC:12437

7. glutathione:NAD+ oxidoreductase Glutamate metabolism EC:1.8.1.7 (r0021)
   2 glutathionate(1-) + NAD(1-) ⇌ glutathione disulfide(2-) + H+ + NADH(2-)  (cytoplasm)
   Genes: HGNC:4623

8. Gentisate aldehyde:NAD+ oxidoreductase Tyrosine metabolism EC:1.2.1.29 (r0558), EC 1.2.3.1
   2,5-dihydroxybenzaldehyde + H2O + NAD(1-) ⇌ 2,5-dihydroxybenzoate + 2 H+ + NADH(2-)  (cytoplasm)

9. RE3347 (RE3347C)
   FAD + H+ + NADH(2-) ⇌ FADH2(2-) + NAD(1-)  (cytoplasm)

10. UDP-N-acetyl-D-glucosamine 2-epimerase (Hydrolysis) (UAG2EMAi)
   H2O + UDP-N-acetyl-alpha-D-glucosamine(2-) → aldehydo-N-acetyl-D-mannosamine + H+ + UDP(3-)  (cytoplasm)
   Genes: HGNC:23657

11. UTP:Sedoheptulose 7-phosphate 1-phosphotransferase EC:2.7.1.11 (r0409)
   sedoheptulose 7-phosphate(2-) + UTP(4-) ⇌ sedoheptulose 1,7-bisphosphate(4-) + H+ + UDP(3-)  (cytoplasm)

12. Sedoheptulose 1,7-bisphosphate D-glyceraldehyde-3-phosphate-lyase Carbon fixation EC:4.1.2.13 (r0407)
   sedoheptulose 1,7-bisphosphate(4-) ⇌ glycerone phosphate(2-) + D-erythrose 4-phosphate(2-)  (cytoplasm)
   Genes: HGNC:414 or HGNC:417 or HGNC:418

13. ATP:Sedoheptulose 7-phosphate 1-phosphotransferase EC:2.7.1.11 (r0408)
   ATP(4-) + sedoheptulose 7-phosphate(2-) ⇌ sedoheptulose 1,7-bisphosphate(4-) + ADP(3-) + H+  (cytoplasm)
   Genes: HGNC:8876 or HGNC:8877 or HGNC:8878

14. glutathione:NAD+ oxidoreductase Glutamate metabolism EC:1.8.1.7 (r0022)
   2 glutathionate(1-) + NAD(1-) ⇌ glutathione disulfide(2-) + H+ + NADH(2-)  (mitochondrion)
   Genes: HGNC:4623

15. glutamate dehydrogenase (NAD) (mitochondrial) (GLUDxm)
   L-glutamate(1-) + H2O + NAD(1-) ⇌ 2-oxoglutarate(2-) + H+ + NADH(2-) + ammonium  (mitochondrion)
   Genes: HGNC:4335 or HGNC:4336

16. L-Alanine:2-oxoglutarate aminotransferase Glutamate metabolism / Alanine and aspartate metabolism EC:2.6.1.2 (r0081)
   2-oxoglutarate(2-) + L-alanine ⇌ L-glutamate(1-) + pyruvate  (mitochondrion)
   Genes: HGNC:18062 or HGNC:4552

17. gamma-glutamyltranspeptidase Glutathione metabolism EC:3.4.11.4 (r0129)
   glutathionate(1-) + H2O ⇌ L-cysteinylglycine + L-glutamate(1-)  (cytoplasm)
   Genes: HGNC:4250 or HGNC:4251 or HGNC:4260 or HGNC:26891 or HGNC:4259 or HGNC:16437 or HGNC:18596 or HGNC:33426

18. L-Serine:pyruvate aminotransferase Glycine, serine and threonine metabolism EC:2.6.1.51 (r0160)
   pyruvate + L-serine → L-alanine + 3-hydroxypyruvate  (cytoplasm)
   Genes: HGNC:341

19. Glycerol:NADP+ oxidoreductase Glycerolipid metabolism EC:1.1.1.72 EC:1.1.1.2 (r0246), EC 1.1.1.21, 1.1.1.372
   glycerol + NADP(3-) → D-glyceraldehyde + H+ + NADPH(4-)  (mitochondrion)
   Genes: HGNC:380 or HGNC:381

20. D-Glyceraldehyde:NAD+ oxidoreductase Glycerolipid metabolism EC:1.2.1.3 (r0393)
   D-glyceraldehyde + H2O + NAD(1-) → D-glycerate + 2 H+ + NADH(2-)  (mitochondrion)
   Genes: HGNC:403 or HGNC:404 or HGNC:407 or HGNC:412 or HGNC:877

21. ATP:(R)-glycerate 3-phosphotransferase Glycine, serine and threonine metabolism EC:2.7.1.31 (r0340)
   ATP(4-) + D-glycerate → 3-phosphonato-D-glycerate(3-) + ADP(3-) + H+  (mitochondrion)
   Genes: HGNC:24247

22. citrate hydro-lyase Citrate cycle (TCA cycle) / Glyoxylate and dicarboxylate metabolism EC:4.2.1.4 (r0317)
   citrate(3-) ⇌ cis-aconitate(3-) + H2O  (mitochondrion)
   Genes: HGNC:117 or HGNC:118

23. isocitrate hydro-lyase Citrate cycle (TCA cycle) / Glyoxylate and dicarboxylate metabolism EC:4.2.1.3 (r0426)
   isocitrate(3-) ⇌ cis-aconitate(3-) + H2O  (mitochondrion)
   Genes: HGNC:117 or HGNC:118

24. 2-Deoxyadenosine 5-diphosphate:oxidized-thioredoxin 2-oxidoreductase Purine metabolism EC:1.17.4.1 (r0472)
   dGTP + H2O + thioredoxin disulfide ⇌ GTP(4-) + thioredoxin  (cytoplasm)
   Genes: HGNC:10451 and HGNC:10452 and HGNC:17296

25. 2-Deoxyadenosine 5-diphosphate:oxidized-thioredoxin 2-oxidoreductase Purine metabolism EC:1.17.4.1 (r0475)
   dUTP + H2O + thioredoxin disulfide ⇌ thioredoxin + UTP(4-)  (cytoplasm)
   Genes: HGNC:10451 and HGNC:10452 and HGNC:17296

26. aldehyde oxidase Tyrosine metabolism EC:1.2.3.1 (r0559), EC 1.2.1.29
   2,5-dihydroxybenzaldehyde + H2O + dioxygen → 2,5-dihydroxybenzoate + hydrogen peroxide + H+  (cytoplasm)
   Genes: HGNC:553

27. Galactosylglycerol galactohydrolase Galactose metabolism EC:3.2.1.22 EC:3.2.1.23 (r0627)
   3-O-beta-D-galactosyl-sn-glycerol + H2O ⇌ D-galactose + glycerol  (extracellular space)
   Genes: HGNC:4296

28. 2-Amino-4-hydroxy-6-(erythro-1,2,3-trihydroxypropyl) dihydropteridine triphosphate phosphohydrolase (alkaline optimum) Folate biosynthesis EC:3.1.3.1 (r0707)
   7,8-dihydroneopterin 3'-triphosphate(4-) + 3 H2O ⇌ 7,8-dihydroneopterin + 2 H+ + 3 phosphate  (extracellular space)
   Genes: HGNC:438

29. Uroporphyrinogen I carboxy-lyase Porphyrin and chlorophyll metabolism EC:4.1.1.37 (r0774)
   uroporphyrinogen I(8-) + 4 H+ ⇌ coproporphyrinogen I(4-) + 4 CO2  (extracellular space)
   Genes: HGNC:12591

30. Lanosterol,NADPH:oxygen oxidoreductase (14-methyl cleaving) Biosynthesis of steroids EC:1.14.13.70 (r0781)
   2 H+ + lanosterol + 3 NADPH(4-) + 3 dioxygen ⇌ 4,4-dimethyl-5alpha-cholesta-8,14,24-trien-3beta-ol + formate + 4 H2O + 3 NADP(3-)  (endoplasmic reticulum)
   Genes: HGNC:2649

31. hydroxysteroid (17-beta) dehydrogenase 7  Biosynthesis of steroids EC:1.1.1.270 (r1135)
   3-dehydro-4-methylzymosterol + H+ + NADPH(4-) ⇌ 4alpha-methylzymosterol + NADP(3-)  (endoplasmic reticulum)
   Genes: HGNC:5215

32. Citrate oxaloacetate-lyase ((pro-3S)-CH2COO- -->acetate) Citrate cycle (TCA cycle) EC:4.1.3.6 (r1109)
   citrate(3-) → acetate + oxaloacetate(2-)  (mitochondrion)

33. dUTP:uridine 5-phosphotransferase Pyrimidine metabolism EC:2.7.1.48 (r1156)
   dUTP + uridine ⇌ dUDP(3-) + H+ + UMP(2-)  (cytoplasm)
   Genes: HGNC:12562 or HGNC:14859 or HGNC:15938

34. RE1050 (RE1050E)
   2 cyanate + 2 H2O + 6 H+ + 2 hydrogensulfite → 2 cyanosulfurous acid anion + 3 hydrogen peroxide  (extracellular space)
   Genes: HGNC:6678

35. RE2666 (RE2666G)
   N-acyl-beta-D-galactosylsphingosine + UDP-D-galactose(2-) → Digalactosylceramide + H+ + UDP(3-)  (Golgi apparatus)
   Genes: HGNC:929

36. RE3136 (RE3136C)
   5alpha-cholest-8-en-3beta-ol ⇌ 5alpha-cholest-7-en-3beta-ol  (cytoplasm)
   Genes: HGNC:3133

37. RE3248 (RE3248X)
   3alpha,7alpha,12alpha-trihydroxy-5beta-cholest-24-en-26-oyl-CoA + H2O ⇌ 24(R),25(R)-varanoyl-CoA  (peroxisome)
   Genes: HGNC:3247

38. RE3250 (RE3250X)
   24(R),25(R)-varanoyl-CoA + NAD(1-) ⇌ 3alpha,7alpha,12alpha-trihydroxy-24-oxo-5beta-cholestan-26-oyl-CoA(4-) + H+ + NADH(2-)  (peroxisome)
   Genes: HGNC:3247 or HGNC:5213

39. alcohol dehydrogenase (ethanol, NADP), forward reaction (ALCD2yf)
   ethanol + NADP(3-) → acetaldehyde + H+ + NADPH(4-)  (cytoplasm)
   Genes: HGNC:380

40. Thioredoxin (ubiquinone 10) reductase (NADPH) (TRDR2)
   H+ + NADPH(4-) + coenzyme Q10 → NADP(3-) + ubiquinol-10  (cytoplasm)
   Genes: HGNC:12437

41. RE0383 (RE0383C)
   L-gulonate + NADP(3-) ⇌ D-glucuronate + H+ + NADPH(4-)  (cytoplasm)
   Genes: HGNC:380

42. Hydroxymethylglutaryl CoA reductase (ir) in cytosol (HMGCOARc)
   2 H+ + (3S)-3-hydroxy-3-methylglutaryl-CoA + 2 NADPH(4-) → coenzyme A(4-) + (R)-mevalonate + 2 NADP(3-)  (cytoplasm)
   Genes: HGNC:5006

43. R group phosphotase 3 (R_group_phosphotase_3)
   fatty acid anion + ATP(4-) + coenzyme A(4-) + 4 H+ → fatty acyl-CoA + AMP(2-) + diphosphate(3-)  (cytoplasm)

Genes: HGNC:4801, HGNC:4803, HGNC:93, HGNC:16354, HGNC:249, HGNC:250, HGNC:251, HGNC:252, HGNC:253, HGNC:255, HGNC:256, HGNC:28697, HGNC:380, HGNC:4335, HGNC:4336, HGNC:5008, HGNC:16789, HGNC:20989, HGNC:12437, HGNC:23657, HGNC:4623, HGNC:18062, HGNC:4552, HGNC:4250, HGNC:4251, HGNC:4260, HGNC:26891, HGNC:4259, HGNC:16437, HGNC:18596, HGNC:33426, HGNC:341, HGNC:381, HGNC:117, HGNC:118, HGNC:24247, HGNC:403, HGNC:404, HGNC:407, HGNC:412, HGNC:877, HGNC:414, HGNC:417, HGNC:418, HGNC:8876, HGNC:8877, HGNC:8878, HGNC:10451, HGNC:10452, HGNC:17296, HGNC:553, HGNC:4296, HGNC:438, HGNC:12591, HGNC:2649, HGNC:5215, HGNC:12562, HGNC:14859, HGNC:15938, HGNC:6678, HGNC:929, HGNC:3133, HGNC:3247, HGNC:5213, HGNC:5006, HGNC:2330